bin.7.orig (franciscozorrilla/metaGEM): Lipopolysaccharide Biosynthesis / Recycling
Organism: an organism or community that the file does not name
14 reactions and 1 gene.
The model file names no subsystems; reactions are grouped by the subsystem or pathway that their identifiers have in BiGG, VMH, KEGG or MetaCyc, so a group may be only a fragment of its pathway.

reaction | equation | compartment | EC | gene rule | PMID
3-deoxy -D-manno-octulosonic -acid 8-phosphate synthase | D-Arabinose 5-phosphate + H2O + Phosphoenolpyruvate => 3-Deoxy-D-manno-octulosonate 8-phosphate + Phosphate | cytosol | 2.5.1.55 | - | -
3-deoxy-manno-octulosonate-8-phosphatase | H2O + 3-Deoxy-D-manno-octulosonate 8-phosphate => 3-Deoxy-D-manno-2-octulosonate + Phosphate | cytosol | 3.1.3.45 | - | -
UDP-N-acetylglucosamine acyltransferase | (R)-3-Hydroxytetradecanoyl-[acyl-carrier protein] + UDP-N-acetyl-D-glucosamine <=> Acyl carrier protein + UDP-3-O-(3-hydroxytetradecanoyl)-N-acetylglucosamine | cytosol | 2.3.1.129 | - | -
UDP-3-O-acetylglucosamine deacetylase | H2O + UDP-3-O-(3-hydroxytetradecanoyl)-N-acetylglucosamine => Acetate + UDP-3-O-(3-hydroxytetradecanoyl)-D-glucosamine | cytosol | 3.5.1.108 | - | -
UDP-3-O-(3-hydroxymyristoyl)glucosamine acyltransferase | (R)-3-Hydroxytetradecanoyl-[acyl-carrier protein] + UDP-3-O-(3-hydroxytetradecanoyl)-D-glucosamine => Acyl carrier protein + H+ + UDP-2,3-bis(3-hydroxytetradecanoyl)glucosamine | cytosol | 2.3.1.191 | - | -
Lipid A disaccaride synthase | 2,3-Bis(3-hydroxytetradecanoyl)-beta-D-glucosaminyl 1-phosphate + UDP-2,3-bis(3-hydroxytetradecanoyl)glucosamine => H+ + Lipid A Disaccharide + UDP | cytosol | 2.4.1.182 | - | -
Tetraacyldisaccharide 4'kinase | ATP + Lipid A Disaccharide => ADP + H+ + 2,3,2'3'-Tetrakis(beta-hydroxymyristoyl)-D-glucosaminyl-1,6-beta-D-glucosamine 1,4'-bisphosphate | cytosol | 2.7.1.130 | - | -
3-deoxy-D-manno-octulosonic acid transferase | CMP-3-deoxy-D-manno-octulosonate + 2,3,2'3'-Tetrakis(beta-hydroxymyristoyl)-D-glucosaminyl-1,6-beta-D-glucosamine 1,4'-bisphosphate => CMP + H+ + KDO-lipid IV(A) | cytosol | 2.4.99.12 | - | -
3-deoxy-D-manno-octulosonic acid transferase | CMP-3-deoxy-D-manno-octulosonate + KDO-lipid IV(A) => CMP + H+ + KDO(2)-lipid IV(A) | cytosol | 2.4.99.13 | - | -
Endotoxin Synthesis (palmitoleoyl ACP) | Cis-hexadec-9-enoyl-[acyl-carrier protein] (n-C16:1) + KDO(2)-lipid IV(A) => Acyl carrier protein + KDO(2)-lipid IV(A) with palmitoleoyl | cytosol | - | - | -
Endotoxin Synthesis (myristoyl transferase) | KDO(2)-lipid IV(A) with palmitoleoyl + Myristoyl-ACP (n-C14:0ACP) => Acyl carrier protein + Cold adapted KDO(2)-lipid (A) | cytosol | - | - | -
Lipid (cold) A transport via ABC system (periplasm) | ATP [cytosol] + H2O [cytosol] + Cold adapted KDO(2)-lipid (A) [cytosol] => ADP [cytosol] + H+ [cytosol] + Phosphate [cytosol] + Cold adapted KDO(2)-lipid (A) [periplasm] | several | - | NODE_3558_length_1678_cov_3_034504 | -
Cold lipid A transport via vector (periplasm to extracellular) | Cold adapted KDO(2)-lipid (A) [periplasm] => Cold adapted KDO(2)-lipid (A) [extracellular space] | several | - | - | -
UDP-sugar hydrolase | H2O + UDP-2,3-bis(3-hydroxytetradecanoyl)glucosamine => 2 H+ + 2,3-Bis(3-hydroxytetradecanoyl)-beta-D-glucosaminyl 1-phosphate + UMP | cytosol | 3.6.1.54 | - | -